One subsystem of Path2Models BMID000000142456, a genome-scale metabolic model of Pseudomonas stutzeri (strain DSM 4166 / CMT.9.A): 5 reactions and 5 genes.
The model assigns no subsystems; reactions are grouped by the KEGG pathway of their KEGG reaction, so a group may be only a fragment of its pathway. Arrows are two-way because the pipeline did not curate directions.

1. Homogentisate:oxygen 1,2-oxidoreductase (decyclizing), EC 1.13.11.5
   H(+) + 4-maleylacetoacetate <=> homogentisate + dioxygen  (intracellular)
   Genes: PSTAA_0813

2. 4-fumarylacetoacetate fumarylhydrolase, EC 3.7.1.2
   H2O + 4-fumarylacetoacetate(2-) <=> H(+) + acetoacetate + fumarate(2-)  (intracellular)
   Genes: PSTAA_0814

3. 2-phenylacetamide amidohydrolase, EC 3.5.1.4
   H(+) + H2O + 2-phenylacetamide <=> H(+) + NH4(+) + phenylacetate  (intracellular)
   Genes: PSTAA_1520

4. R05551, EC 3.5.1.4, 3.5.1.49
   H2O + acrylamide <=> acrylate + NH4(+)  (intracellular)
   Genes: PSTAA_1520

5. R05509, EC 2.8.3.12
   acetate + acryloyl-CoA(4-) <=> acrylate + acetyl-CoA(4-)  (intracellular)
   Genes: PSTAA_1218 or PSTAA_1219

Genes: PSTAA_0813, PSTAA_0814, PSTAA_1520, PSTAA_1218, PSTAA_1219

Subsystem: Styrene degradation